Path2Models BMID000000142681: Reactions with no subsystem (part 2 of 5)
Organism: Escherichia coli (strain ATCC 33849 / DSM 4235 / NCIB 12045 / K12 / DH1)
688 reactions and 646 genes.

reaction | equation | compartment | EC | gene rule | PMID
MNXR23444_i | H(+) + NADH(2-) + FMNH2 + dioxygen <=> 5,6-dimethylbenzimidazole + D-erythrose 4-phosphate(2-) + unknown + NAD(+) | intracellular | 1.14.99.40 | - | -
MNXR24134_i | selenophosphate + tRNA containing 5-methylaminomethyl-2-thiouridylate <=> tRNA containing 5-methylaminomethyl-2-selenouridine + unknown | intracellular | - | MetaCyc_GJMW_3176_MONOMER | -
MNXR22552_i | NADH(2-) + CO(2) + D-ribulose 5-phosphate(2-) <=> 6-phosphonatooxy-D-gluconate + NAD(+) | intracellular | 1.1.1.- | - | -
MNXR64215_i | H2O + 2 NAD(+) + UDP-N-acetyl-alpha-D-mannosamine <=> 3 H(+) + 2 NADH(2-) + UDP-N-acetyl-beta-D-mannosaminouronate | intracellular | 1.1.1.- | MetaCyc_GJMW_4296_MONOMER | -
MNXR56888_i | H(+) + UDP + beta-D-ManNAcA-(1->4)-alpha-D-GlcNAc-1-diphospho-ditrans,octacis-undecaprenol <=> N-acetyl-D-glucosaminyldiphospho-ditrans,octacis-undecaprenol + UDP-N-acetyl-beta-D-mannosaminouronate | intracellular | 2.4.1.180 | MetaCyc_GJMW_4288_MONOMER | -
MNXR56891_i: UDP-N-acetyl-D-mannosamine:N-acetyl-beta-D-glucosaminyldiphosphoundecaprenol beta-1,4-N-acetylmannosaminyltransferase | H(+) + UDP + N-acetyl-beta-D-mannosaminyl-(1->4)-N-acetyl-D-glucosaminyl undecaprenyl diphosphate <=> N-acetyl-D-glucosaminyldiphospho-ditrans,octacis-undecaprenol + UDP-N-acetyl-alpha-D-mannosamine | intracellular | 2.4.1.187 | MetaCyc_GJMW_4288_MONOMER | -
MNXR39721_i: UDP-N-acetyl-D-glucosamine:undecaprenyl-phosphate N-acetyl-D-glucosamine phosphotransferase | UDP-N-acetyl-alpha-D-glucosamine(2-) + ditrans,octacis-undecaprenyl phosphate <=> N-acetyl-D-glucosaminyldiphospho-ditrans,octacis-undecaprenol + UMP(2-) | intracellular | 2.7.8.33 | MetaCyc_GJMW_4299_MONOMER | -
MNXR61617_i | UMP(2-) + α-D-galactosyl-diphosphoundecaprenol <=> ditrans,octacis-undecaprenyl phosphate + UDP-alpha-D-galactose | intracellular | 2.7.8.6 | MetaCyc_GJMW_1647_MONOMER | -
MNXR36198_i | UDP-N-acetylmuramoyl-L-alanyl-gamma-D-glutamyl-L-lysyl-D-alanyl-D-alanine(3-) + ditrans,octacis-undecaprenyl phosphate <=> undecaprenyldiphosphonato-N-acetylmuramoyl-L-alanyl-D-gamma-glutamyl-L-lysyl-D-alanyl-D-alanine + UMP(2-) | intracellular | 2.7.8.13 | MetaCyc_GJMW_3591_MONOMER | -
MNXR37391_i | ditrans,octacis-undecaprenyl phosphate + UDP-N-acetylmuramoyl-L-alanyl-γ-D-glutamyl-L-lysyl-D-alanine <=> N-acetylmuramoyl-L-alanyl-γ-D-glutamyl-L-lysyl- D-alanyl-diphosphoundecaprenol + UMP(2-) | intracellular | 2.7.8.13 | MetaCyc_GJMW_3591_MONOMER | -
MNXR62354_i | H(+) + N-acetylmuramoyl-L-alanyl-D-glutamyl-L-lysyl-D-alanine-diphosphoundecaprenyl-N-acetylglucosamine + UDP <=> N-acetylmuramoyl-L-alanyl-γ-D-glutamyl-L-lysyl- D-alanyl-diphosphoundecaprenol + UDP-N-acetyl-alpha-D-glucosamine(2-) | intracellular | 2.4.1.227 | MetaCyc_GJMW_3588_MONOMER | -
MNXR38095_i | UDP-N-acetyl-alpha-D-glucosamine(2-) + an (3R)-3-hydroxymyristoyl-[acp] <=> UDP-3-O-[(3R)-3-hydroxytetradecanoyl]-N-acetyl-alpha-D-glucosamine + holo-[acyl-carrier protein] | intracellular | 2.3.1.129 | MetaCyc_GJMW_3500_MONOMER | -
MNXR36778_i | a 3-oxo-cis-vaccenoyl-[acp] + CO(2) + holo-[acyl-carrier protein] <=> a palmitoleoyl-[acp] + a malonyl-[acp] | intracellular | 2.3.1.179 | - | -
MNXR20971_i | H(+) + a trans-Δ3-cis-Δ9-hexadecenoyl-[acp] + NADPH <=> NADP(+) + a palmitoleoyl-[acp] | intracellular | 1.3.1.10 | - | -
MNXR37888_i | H2O + a palmitoleoyl-[acp] <=> H(+) + holo-[acyl-carrier protein] + palmitoleate | intracellular | 3.1.2.14 | - | -
MNXR38007_i | 1-palmitoyl-sn-glycerol 3-phosphate + a palmitoyl-[acp] <=> dipalmitoyl phosphatidate + holo-[acyl-carrier protein] | intracellular | 2.3.1.51 | MetaCyc_GJMW_695_MONOMER | -
MNXR63931_i | a 1,2-diacylglycerol-3-phosphate + holo-[acyl-carrier protein] <=> 1-acyl-sn-glycerol 3-phosphate + a 2,3,4-saturated fatty acyl-[acp] | intracellular | 2.3.1.51 | MetaCyc_GJMW_695_MONOMER | -
MNXR61131_i: acyl-ACP:1-acyl-sn-glycerol-3-phosphate 2-O-acyltransferase | a 1,2-diacylglycerol-3-phosphate + holo-[acyl-carrier protein] <=> 1-acyl-sn-glycerol 3-phosphate + acyl-[acyl-carrier protein] | intracellular | 2.3.1.51 | MetaCyc_GJMW_695_MONOMER | -
MNXR61130_i: acyl-ACP:sn-glycerol-3-phosphate 1-O-acyltransferase | sn-glycerol 3-phosphate(2-) + acyl-[acyl-carrier protein] <=> 1-acyl-sn-glycerol 3-phosphate + holo-[acyl-carrier protein] | intracellular | 2.3.1.15 | MetaCyc_GJMW_4038_MONOMER | -
MNXR38093_i | H(+) + UDP-2,3-bis(3-hydroxytetradecanoyl)-D-glucosamine(2-) + holo-[acyl-carrier protein] <=> UDP-3-O-[(3R)-3-hydroxytetradecanoyl]-D-glucosamine(1-) + an (3R)-3-hydroxymyristoyl-[acp] | intracellular | 2.3.1.191 | MetaCyc_GJMW_3502_MONOMER | -
MNXR23878_i | H(+) + NADPH + a 3-oxo-myristoyl-[acp] <=> NADP(+) + an (3R)-3-hydroxymyristoyl-[acp] | intracellular | 1.1.1.100 | - | -
MNXR23879_i | H2O + a trans tetradec-2-enoyl-[acp] <=> an (3R)-3-hydroxymyristoyl-[acp] | intracellular | 4.2.1.59 | - | -
MNXR23892_i | H(+) + a 3-oxo-cis-vaccenoyl-[acp] + NADPH <=> a (R)-3-hydroxy-cis-vaccenoyl-[acp] + NADP(+) | intracellular | 1.1.1.100 | - | -
MNXR1609_i: 2-dehydro-D-gluconate:NADP+ 2-oxidoreductase | H(+) + NADPH + 2,5-didehydro-D-gluconate <=> NADP(+) + 2-dehydro-D-gluconate | intracellular | 1.1.1.274 | MetaCyc_GJMW_700_MONOMER | -
MNXR11371_i | H(+) + ethyl-2-methylacetoacetate + NADPH <=> ethyl-(2R)-methyl-(3S)-hydroxybutanoate + NADP(+) | intracellular | 1.1.1.274 | MetaCyc_GJMW_700_MONOMER | -
MNXR3146_i | H(+) + (S)-2-hydroxy-2-ethyl-3-oxobutanoate + NADPH <=> (2R,3R)-2,3-dihydroxy-3-methylpentanoate + NADP(+) | intracellular | 1.1.1.86 | MetaCyc_GJMW_4309_MONOMER | -
MNXR5632_i | H(+) + oxalatosuccinate(3-) + NADPH <=> D-threo-isocitrate(3-) + NADP(+) | intracellular | 1.1.1.-, 1.1.1.42 | MetaCyc_GJMW_2560_MONOMER or MetaCyc_GJMW_27_MONOMER | -
MNXR3074_i | D-threo-isocitrate(3-) <=> succinate(2-) + glyoxylate | intracellular | 4.1.3.1 | MetaCyc_GJMW_4068_MONOMER | -
MNXR15065_i: R02508 | H(+) + succinate(2-) + cystathionine <=> L-cysteine zwitterion + O-succinyl-L-homoserinate(1-) | intracellular | 2.5.1.48 | ECDH1ME8569_3808 | -
MNXR15807_i: O3-acetyl-L-serine:thiosulfate 2-amino-2-carboxyethyltransferase (reducing, L-cysteine-forming) | H(+) + thioredoxin + trioxidosulfanidosulfate(1-) + O-acetyl-L-serine zwitterion <=> thioredoxin disulfide + acetate + L-cysteine zwitterion + HSO(3)(-) | intracellular | 2.5.1.47, 2.5.1.49, 4.2.99.8 | ECDH1ME8569_2348 or ECDH1ME8569_2355 | -
MNXR1171_i: citrate oxaloacetate-lyase (forming acetate from the pro-S carboxymethyl group of citrate) | citrate <=> acetate + oxaloacetate | intracellular | 4.1.3.6 | ECDH1ME8569_0585 or ECDH1ME8569_0586 or ECDH1ME8569_0587 or ECDH1ME8569_0679 or MetaCyc_GJMW_3074_MONOMER | -
MNXR585_i: O-acetyl-L-homoserine:methanethiol 3-amino-3-carboxypropyltransferase | H(+) + acetate + L-methionine zwitterion <=> methanethiol + O-acetyl-L-homoserine zwitterion | intracellular | 2.5.1.49, 4.2.99.10 | MetaCyc_GJMW_4064_MONOMER | -
MNXR61847_i | acetate + a 2,3,4-saturated fatty acyl CoA <=> acetyl-CoA(4-) + fatty acid anion | intracellular | 2.8.3.8 | MetaCyc_GJMW_1472_MONOMER or MetaCyc_GJMW_1473_MONOMER | -
MNXR7114_i: aldehyde:NADP+ oxidoreductase | H2O + aldehyde + NADP(+) <=> 2 H(+) + NADPH + fatty acid anion | intracellular | 1.2.1.4, 1.2.1.5 | MetaCyc_GJMW_121_MONOMER or MetaCyc_GJMW_1244_MONOMER or MetaCyc_GJMW_2168_MONOMER or MetaCyc_GJMW_2277_MONOMER or MetaCyc_GJMW_2393_MONOMER | -
MNXR57133_i: aldehyde:ferredoxin oxidoreductase | 3 H(+) + 2 reduced ferredoxin + fatty acid anion <=> 2 oxidized ferredoxin + H2O + aldehyde | intracellular | 1.2.7.5 | MetaCyc_GJMW_2014_MONOMER | -
MNXR56686_i: RCH2NH2:oxygen oxidoreductase(deaminating)(flavin-containing) | H2O + dioxygen + an alkylamine <=> H(+) + NH4(+) + hydrogen peroxide + aldehyde | intracellular | 1.4.3.10, 1.4.3.12, 1.4.3.21, 1.4.3.22, 1.4.3.4, 1.4.3.5, 1.4.3.8 | MetaCyc_GJMW_2306_MONOMER | -
MNXR14767_i: Cystathionine L-homocysteine-lyase (deaminating) | H2O + cystathionine <=> homocysteine zwitterion + NH4(+) + pyruvate | intracellular | 4.4.1.8 | ECDH1ME8569_1565 or ECDH1ME8569_2906 | -
MNXR2930_i | H(+) + 2 L-methionine zwitterion <=> S-methyl-L-methionine zwitterion + homocysteine zwitterion | intracellular | 2.1.1.10 | MetaCyc_GJMW_3414_MONOMER | -
RXN0-5219 | NH4(+) + H(+) <=> NH4(+) | intracellular | - | - | -
MNXR23506_i | NH4(+) <=> NH4(+) + H2O | intracellular | - | - | -
MNXR24226_i | H(+) + NH4(+) <=> NH4(+) | intracellular | - | - | -
MNXR1328_i: Cyanate aminohydrolase | H(+) + 2 CO(2) + NH4(+) <=> 3 H(+) + isocyanic acid + bicarbonate | intracellular | 4.2.1.104 | MetaCyc_GJMW_3334_MONOMER | -
MNXR6776_i | oxaloacetate + phosphate <=> bicarbonate + phosphoenolpyruvate | intracellular | 4.1.1.31 | MetaCyc_GJMW_4128_MONOMER | -
MNXR20175_i | H(+) + a carboxylated-biotinylated [BCCP dimer] + ADP + phosphate <=> ATP + bicarbonate + a biotinylated [BCCP dimer] | intracellular | 6.3.4.14 | MetaCyc_GJMW_459_MONOMER | -
MNXR1067_i: R07641 | 2 H(+) + carbamoyl phosphate(2-) + 2 ADP + phosphate <=> NH4(+) + 2 ATP + bicarbonate | intracellular | 6.3.4.16, 6.3.5.5 | MetaCyc_GJMW_3644_MONOMER or MetaCyc_GJMW_3645_MONOMER | -
MNXR61852_i | H(+) + ADP + phosphate + malonyl-CoA <=> acetyl-CoA(4-) + ATP + bicarbonate | intracellular | 6.4.1.2 | MetaCyc_GJMW_459_MONOMER or MetaCyc_GJMW_460_MONOMER or MetaCyc_GJMW_3496_MONOMER | -
MNXR19372_i | CoA + a ribosomal protein-N-acetyl-L-alanine <=> acetyl-CoA(4-) + a ribosomal protein-L-alanine | intracellular | 2.3.1.128 | MetaCyc_GJMW_3704_MONOMER | -
MNXR63213_i | CoA + 3-oxoadipyl-CoA(5-) <=> acetyl-CoA(4-) + succinyl-CoA | intracellular | 2.3.1.174 | MetaCyc_GJMW_2295_MONOMER | -
MNXR61980_i | CoA + O-succinyl-L-homoserinate(1-) <=> L-homoserine zwitterion + succinyl-CoA | intracellular | 2.3.1.46 | MetaCyc_GJMW_4070_MONOMER | -
MNXR64196_i | H2O + (S)-2,3,4,5-tetrahydrodipicolinate(2-) + succinyl-CoA <=> CoA + L-2-succinylamino-6-oxoheptanedioate(3-) | intracellular | 2.3.1.117 | MetaCyc_GJMW_3515_MONOMER | -
MNXR61836_i | H(+) + glycine + succinyl-CoA <=> CoA + CO(2) + 5-aminolevulinate | intracellular | 2.3.1.37 | - | -
MNXR20554_i | (S)-3-methyl-2-oxovalerate + an [apo BCAA dehydrogenase E2 protein] N6-lipoyl-L-lysine <=> [lipoamide acyltransferase] N6-S-[2-methylbutanoyl]dihydrolipoyl-L-lysine + CO(2) | intracellular | 1.2.4.4 | - | -
MNXR37192_i | 2-methylbutanoyl-CoA + an [apo BCAA dehydrogenase E2 protein] N6-dihydrolipoyl-L-lysine <=> [lipoamide acyltransferase] N6-S-[2-methylbutanoyl]dihydrolipoyl-L-lysine + CoA | intracellular | 2.3.1.168 | - | -
MNXR61463_i | H(+) + 3-methyl-2-oxobutanoate + an [apo BCAA dehydrogenase E2 protein] N6-lipoyl-L-lysine <=> an [apo BCAA dehydrogenase E2 protein] N6-S-[2-methylpropanoyl]dihydrolipoyl-L-lysine + CO(2) | intracellular | 1.2.4.4 | - | -
MNXR19382_i | isobutyryl-CoA + an [apo BCAA dehydrogenase E2 protein] N6-dihydrolipoyl-L-lysine <=> an [apo BCAA dehydrogenase E2 protein] N6-S-[2-methylpropanoyl]dihydrolipoyl-L-lysine + CoA | intracellular | 2.3.1.168 | - | -
MNXR20389_i | glycine + a [glycine-cleavage complex H protein] N6-lipoyl-L-lysine <=> a [glycine-cleavage complex H protein] N6-aminomethyldihydrolipoyl-L-lysine + CO(2) | intracellular | 1.4.4.2 | - | -
MNXR20390_i | a [glycine-cleavage complex H protein] N6-aminomethyldihydrolipoyl-L-lysine + (6S)-5,6,7,8-tetrahydrofolate <=> a [glycine-cleavage complex H protein] N6-dihydrolipoyl-L-lysine + NH4(+) + (6R)-5,10-methylenetetrahydrofolate | intracellular | 2.1.2.10 | MetaCyc_GJMW_802_MONOMER | -
MNXR23378_i | H(+) + NADH(2-) + a [glycine-cleavage complex H protein] N6-lipoyl-L-lysine <=> a [glycine-cleavage complex H protein] N6-dihydrolipoyl-L-lysine + NAD(+) | intracellular | 1.8.1.4 | MetaCyc_GJMW_3564_MONOMER | -
MNXR61443_i | H(+) + NADH(2-) + 2-methylacetoacetyl-CoA(4-) <=> 2-methyl-3-hydroxybutyryl-CoA + NAD(+) | intracellular | 1.1.1.178 | - | -
MNXR64201_i | H2O + 2-methylbut-2-enoyl-CoA <=> 2-methyl-3-hydroxybutyryl-CoA | intracellular | 4.2.1.17 | MetaCyc_GJMW_2299_MONOMER | -
MNXR4977_i | H(+) + NADH(2-) + D-tagaturonate <=> D-altronate + NAD(+) | intracellular | 1.1.1.58 | MetaCyc_GJMW_2172_MONOMER | -
MNXR37188_i | H(+) + NADH(2-) + keto-D-fructuronate <=> D-mannonate + NAD(+) | intracellular | 1.1.1.57 | MetaCyc_GJMW_3755_MONOMER | -
MNXR30684_i: (R)-Propane-1,2-diol:NAD+ oxidoreductase | H(+) + NADH(2-) + (R)-lactaldehyde <=> NAD(+) + (R)-propane-1,2-diol | intracellular | 1.1.1.21, 1.1.1.77 | MetaCyc_GJMW_909_MONOMER | -
MNXR645_i: (S)-Propane-1,2-diol:NAD+ oxidoreductase | H(+) + NADH(2-) + (S)-lactaldehyde <=> (S)-propane-1,2-diol + NAD(+) | intracellular | 1.1.1.77 | MetaCyc_GJMW_909_MONOMER | -
MNXR1516_i: R04049 | H(+) + NADH(2-) + 3-dehydro-2-deoxy-D-gluconate <=> 2-deoxy-D-gluconate + NAD(+) | intracellular | 1.1.1.125 | MetaCyc_GJMW_865_MONOMER | -
MNXR26379_i | 2 H(+) + NADH(2-) + urate <=> 9H-xanthine + H2O + NAD(+) | intracellular | 1.17.1.4 | MetaCyc_GJMW_827_MONOMER or MetaCyc_GJMW_842_MONOMER | -
MNXR20704_i | H2O + octanal + NAD(+) <=> 2 H(+) + NADH(2-) + octanoate | intracellular | 1.2.1.3 | MetaCyc_GJMW_121_MONOMER or MetaCyc_GJMW_1244_MONOMER or MetaCyc_GJMW_2168_MONOMER or MetaCyc_GJMW_2277_MONOMER or MetaCyc_GJMW_2393_MONOMER | -
MNXR19291_i | 2 H(+) + NADH(2-) + 4-aminobutanoate <=> 1-pyrroline + 2 H2O + NAD(+) | intracellular | 1.2.1.- | MetaCyc_GJMW_2249_MONOMER | -
MNXR8758_i: R07408 | 1-pyrroline + H2O <=> 4-ammoniobutanal | intracellular | 1.4.3.10, 1.5.99.6, 2.6.1.82 | - | -
MNXR61936_i | 2 H(+) + NADH(2-) + sirohydrochlorin <=> H(+) + precorrin-2(7-) + NAD(+) | intracellular | 1.3.1.76 | MetaCyc_GJMW_346_MONOMER | -
MNXR4115_i | H(+) + precorrin-3A(7-) + S-adenosyl-L-homocysteine <=> S-adenosyl-L-methionine + precorrin-2(7-) | intracellular | 2.1.1.130 | - | -
MNXR63613_i | 4 H(+) + cobalt-precorrin-2 <=> precorrin-2(7-) + Co(2+) | intracellular | 4.99.1.3 | - | -
MNXR19361_i | H(+) + S-adenosyl-L-homocysteine + a protein L-β-isoaspartate α-methyl ester <=> S-adenosyl-L-methionine + a [protein]-L-β-isoaspartate | intracellular | 2.1.1.77 | MetaCyc_GJMW_965_MONOMER | -
MNXR24845_i | S-adenosyl-L-homocysteine + N7-methylguanine46 in tRNA <=> guanine46 in tRNA + S-adenosyl-L-methionine | intracellular | 2.1.1.33 | MetaCyc_GJMW_749_MONOMER | -
MNXR56999_i | H(+) + a 2'-O-methylguanosine18 in tRNA + S-adenosyl-L-homocysteine <=> S-adenosyl-L-methionine + a guanosine18 in tRNA | intracellular | 2.1.1.34 | MetaCyc_GJMW_1116_MONOMER or MetaCyc_GJMW_55_MONOMER | -
MNXR64212_i | H(+) + S-adenosyl-L-homocysteine + a tRNA containing 5-methyluridine54 <=> S-adenosyl-L-methionine + a tRNA uridine54 | intracellular | 2.1.1.35 | MetaCyc_GJMW_4119_MONOMER | -
MNXR57386_i | H(+) + N2-methylguanine966 in 16S rRNA + S-adenosyl-L-homocysteine <=> guanine966 in 16S rRNA + S-adenosyl-L-methionine | intracellular | 2.1.1.171 | MetaCyc_GJMW_629_MONOMER or MetaCyc_GJMW_3706_MONOMER | -
MNXR19362_i: S-Adenosyl-L-methionine:unsaturated-phospholipid methyltransferase (cyclizing) | H(+) + S-adenosyl-L-homocysteine + a phospholipid cyclopropane fatty acid <=> a phospholipid olefinic fatty acid + S-adenosyl-L-methionine | intracellular | 2.1.1.79 | MetaCyc_GJMW_2026_MONOMER | -
MNXR57397_i | H(+) + N1-methylguanine745 in 23S rRNA + S-adenosyl-L-homocysteine <=> guanine745 in 23S rRNA + S-adenosyl-L-methionine | intracellular | 2.1.1.187 | MetaCyc_GJMW_1866_MONOMER | -
MNXR62389_i | S-adenosyl-L-homocysteine + malonyl-CoA methyl ester <=> S-adenosyl-L-methionine + malonyl-CoA | intracellular | 2.1.1.197 | MetaCyc_GJMW_2917_MONOMER | -
MNXR62017_i | H(+) + holo-[acyl-carrier protein] + malonyl-CoA <=> CoA + a malonyl-[acp] | intracellular | 2.3.1.39 | MetaCyc_GJMW_2604_MONOMER | -
MNXR62388_i | a 3-oxo-glutaryl-[acp] methyl ester + CoA + CO(2) <=> a malonyl-[acp] + malonyl-CoA methyl ester | intracellular | 2.3.1.180 | - | -
MNXR64084_i | a cis-delta15-C34:1-[acp] + a malonyl-[acp] <=> a cis-delta17-3-oxo-C36:1-[acp] + CO(2) + holo-[acyl-carrier protein] | intracellular | 2.3.1.41 | MetaCyc_GJMW_2605_MONOMER | -
MNXR37201_i | holo-[acyl-carrier protein] + Kdo2-lipid A(6-) <=> (KDO)2-(lauroyl)-lipid IVA + a myristoyl-[acp] | intracellular | 2.3.1.- | MetaCyc_GJMW_1830_MONOMER | -
MNXR23953_i | H(+) + NADH(2-) + a trans tetradec-2-enoyl-[acp] <=> a myristoyl-[acp] + NAD(+) | intracellular | 1.3.1.9 | - | -
MNXR37202_i | (KDO)2-(palmitoleoyl-myristoyl)-lipid A + holo-[acyl-carrier protein] <=> a myristoyl-[acp] + (KDO)2-(palmitoleoyl)-lipid IVA | intracellular | 2.3.1.- | MetaCyc_GJMW_1830_MONOMER | -
MNXR63797_i | H(+) + a myristoyl-[acp] + malonyl-CoA <=> CoA + CO(2) + a 3-oxo-palmitoyl-[acp] | intracellular | 2.3.1.41 | MetaCyc_GJMW_2605_MONOMER | -
MNXR23882_i | H(+) + NADPH + a 3-oxo-palmitoyl-[acp] <=> an (R)-3-hydroxypalmitoyl-[acp] + NADP(+) | intracellular | 1.1.1.100 | - | -
MNXR20008_i | H2O + a trans hexadecenoyl-[acp] <=> an (R)-3-hydroxypalmitoyl-[acp] | intracellular | 4.2.1.59 | - | -
MNXR8605_i: S-(hydroxymethyl)glutathione:NADP+ oxidoreductase | H(+) + NADPH + S-formylglutathionate(1-) <=> S-(hydroxymethyl)glutathione(1-) + NADP(+) | intracellular | 1.1.1.284 | MetaCyc_GJMW_3318_MONOMER | -
MNXR19616_i | H(+) + NADPH + a 3-oxoacyl-[acp] <=> NADP(+) + a (3R)-3-hydroxyacyl-[acyl-carrier protein] | intracellular | 1.1.1.100 | MetaCyc_GJMW_2603_MONOMER | -
MNXR19611_i | H2O + a trans-2-enoyl-[acyl-carrier protein] <=> a (3R)-3-hydroxyacyl-[acyl-carrier protein] | intracellular | 4.2.1.59 | - | -
MNXR63284_i | H(+) + NADPH + acetoacetyl-CoA <=> (R)-3-hydroxybutanoyl-CoA(4-) + NADP(+) | intracellular | 1.1.1.36 | - | -
MNXR21506_i | H(+) + a 3-oxo-glutaryl-[acp] methyl ester + NADPH <=> a 3R-hydroxyglutaryl-[acp] methyl ester + NADP(+) | intracellular | 1.1.1.100 | - | -
MNXR21507_i | a 3R-hydroxyglutaryl-[acp] methyl ester <=> an enoylglutaryl-[acp] methyl ester + H2O | intracellular | 4.2.1.59 | - | -
MNXR21508_i | H(+) + an enoylglutaryl-[acp] methyl ester + NADPH <=> a glutaryl-[acp] methyl ester + NADP(+) | intracellular | 1.3.1.10 | - | -
MNXR37413_i | a 3-oxo-pimelyl-[acp] methyl ester + CO(2) + holo-[acyl-carrier protein] <=> a glutaryl-[acp] methyl ester + a malonyl-[acp] | intracellular | 2.3.1.41 | MetaCyc_GJMW_2605_MONOMER | -
MNXR24531_i | CoA + CO(2) + a 3-oxo-behenoyl-[acp] <=> icosanoyl-CoA(4-) + a malonyl-[acp] | intracellular | 2.3.1.41 | MetaCyc_GJMW_2605_MONOMER | -
MNXR64047_i | a cis-delta13-C32:1-[acp] + a malonyl-[acp] <=> a cis-delta15-3-oxo-C34:1-[acp] + CO(2) + holo-[acyl-carrier protein] | intracellular | 2.3.1.41 | MetaCyc_GJMW_2605_MONOMER | -
MNXR37414_i | H(+) + a pimelyl-[acp] + L-alanine zwitterion <=> 8-amino-7-oxononanoic acid zwitterion + CO(2) + holo-[acyl-carrier protein] | intracellular | 2.3.1.47 | MetaCyc_GJMW_2918_MONOMER | -
MNXR64045_i | a cis-delta5-C24:1-[acp] + a malonyl-[acp] <=> a cis-delta7-3-oxo-C26:1-[acp] + CO(2) + holo-[acyl-carrier protein] | intracellular | 2.3.1.41 | MetaCyc_GJMW_2605_MONOMER | -
MNXR64038_i | a cis-docos-3-enoyl-[acp] + a malonyl-[acp] <=> a cis-delta5-3-oxo-C24:1-[acp] + CO(2) + holo-[acyl-carrier protein] | intracellular | 2.3.1.41 | MetaCyc_GJMW_2605_MONOMER | -
MNXR64034_i | a cis-delta11-C30:1-[acp] + a malonyl-[acp] <=> a cis-delta13-3-oxo-C32:1-[acp] + CO(2) + holo-[acyl-carrier protein] | intracellular | 2.3.1.41 | MetaCyc_GJMW_2605_MONOMER | -
MNXR64033_i | a cis-delta7-C26:1-[acp] + a malonyl-[acp] <=> a cis-delta9-3-oxo-C28:1-[acp] + CO(2) + holo-[acyl-carrier protein] | intracellular | 2.3.1.41 | MetaCyc_GJMW_2605_MONOMER | -
MNXR64020_i | a cis-delta11-3-oxo-C30:1-[acp] + CO(2) + holo-[acyl-carrier protein] <=> a cis-delta9-C28:1-[acp] + a malonyl-[acp] | intracellular | 2.3.1.41 | MetaCyc_GJMW_2605_MONOMER | -
MNXR64018_i | a cis-delta19-C38:1-[acp] + a malonyl-[acp] <=> a cis-delta21-3-oxo-C40:1-[acp] + CO(2) + holo-[acyl-carrier protein] | intracellular | 2.3.1.41 | MetaCyc_GJMW_2605_MONOMER | -
MNXR64009_i | a cis-delta17-C36:1-[acp] + a malonyl-[acp] <=> a cis-delta19-3-oxo-C38:1-[acp] + CO(2) + holo-[acyl-carrier protein] | intracellular | 2.3.1.41 | MetaCyc_GJMW_2605_MONOMER | -
MNXR37885_i | CO(2) + a 3-oxo-palmitoyl-[acp] + holo-[acyl-carrier protein] <=> a myristoyl-[acp] + a malonyl-[acp] | intracellular | 2.3.1.41 | MetaCyc_GJMW_2605_MONOMER | -
MNXR37884_i | CO(2) + a 3-oxo-myristoyl-[acp] + holo-[acyl-carrier protein] <=> a dodecanoyl-[acp] + a malonyl-[acp] | intracellular | 2.3.1.41 | MetaCyc_GJMW_1369_MONOMER or MetaCyc_GJMW_2601_MONOMER or MetaCyc_GJMW_2605_MONOMER | -
MNXR37883_i | CO(2) + a 3-oxo-dodecanoyl-[acp] + holo-[acyl-carrier protein] <=> a decanoyl-[acp] + a malonyl-[acp] | intracellular | 2.3.1.41 | MetaCyc_GJMW_2605_MONOMER | -
MNXR23951_i | H(+) + NADH(2-) + a trans-Δ2-decenoyl-[acp] <=> a decanoyl-[acp] + NAD(+) | intracellular | 1.3.1.9 | - | -
MNXR63795_i | H(+) + a decanoyl-[acp] + malonyl-CoA <=> CoA + CO(2) + a 3-oxo-dodecanoyl-[acp] | intracellular | 2.3.1.41 | MetaCyc_GJMW_2605_MONOMER | -
MNXR23874_i | H(+) + NADPH + a 3-oxo-dodecanoyl-[acp] <=> a (R)-3-hydroxydodecanoyl-[acp] + NADP(+) | intracellular | 1.1.1.100 | - | -
MNXR23875_i | H2O + a trans dodec-2-enoyl-[acp] <=> a (R)-3-hydroxydodecanoyl-[acp] | intracellular | 4.2.1.59 | - | -
MNXR21510_i | H(+) + a 3-oxo-pimelyl-[acp] methyl ester + NADPH <=> a 3R-hydroxypimelyl-[acp] methyl ester + NADP(+) | intracellular | 1.1.1.100 | - | -
MNXR21511_i | a 3R-hydroxypimelyl-[acp] methyl ester <=> an enoylpimelyl-[acp] methyl ester + H2O | intracellular | 4.2.1.59 | - | -
MNXR61626_i | H(+) + NADPH + acetoacetyl-CoA <=> (S)-3-hydroxybutanoyl-CoA(4-) + NADP(+) | intracellular | 1.1.1.157 | MetaCyc_GJMW_2297_MONOMER | -
MNXR24130_i | H(+) + a 3-oxo-cis-Δ5-dodecenoyl-[acp] + NADPH <=> a 3R-hydroxy cis Δ5-dodecenoyl-[acp] + NADP(+) | intracellular | 1.1.1.100 | - | -
MNXR24131_i | a trans-Δ3-cis-Δ5-dodecenoyl-[acp] + H2O <=> a 3R-hydroxy cis Δ5-dodecenoyl-[acp] | intracellular | 4.2.1.59 | - | -
MNXR20965_i | H(+) + a 3-oxo-cis-Δ7-tetradecenoyl-[acp] + NADPH <=> a 3R-hydroxy cis Δ7-tetradecenoyl-[acp] + NADP(+) | intracellular | 1.1.1.100 | - | -
MNXR20966_i | a 3R-hydroxy cis Δ7-tetradecenoyl-[acp] <=> a trans-Δ3-cis-Δ7-tetradecenoyl-[acp] + H2O | intracellular | 4.2.1.59 | - | -
MNXR20967_i | H(+) + a trans-Δ3-cis-Δ7-tetradecenoyl-[acp] + NADPH <=> a cis-Δ7-tetradecenoyl-[acp] + NADP(+) | intracellular | 1.3.1.10 | - | -
MNXR37316_i | a 3-oxo-cis-Δ9-hexadecenoyl-[acp] + CO(2) + holo-[acyl-carrier protein] <=> a cis-Δ7-tetradecenoyl-[acp] + a malonyl-[acp] | intracellular | 2.3.1.41 | MetaCyc_GJMW_2605_MONOMER | -
MNXR37882_i | CO(2) + a 3-oxo-decanoyl-[acp] + holo-[acyl-carrier protein] <=> an octanoyl-[acp] + a malonyl-[acp] | intracellular | 2.3.1.41 | MetaCyc_GJMW_2605_MONOMER | -
MNXR23950_i | H(+) + NADH(2-) + a trans oct-2-enoyl-[acp] <=> an octanoyl-[acp] + NAD(+) | intracellular | 1.3.1.9 | - | -
MNXR63794_i | H(+) + an octanoyl-[acp] + malonyl-CoA <=> CoA + CO(2) + a 3-oxo-decanoyl-[acp] | intracellular | 2.3.1.41 | MetaCyc_GJMW_2605_MONOMER | -
MNXR23871_i | H(+) + NADPH + a 3-oxo-decanoyl-[acp] <=> NADP(+) + an (R)-3-hydroxydecanoyl-[acp] | intracellular | 1.1.1.100 | - | -
FABAUNSATDEHYDR-RXN | an (R)-3-hydroxydecanoyl-[acp] <=> a trans-Δ2-decenoyl-[acp] + H2O | intracellular | - | MetaCyc_GJMW_2740_MONOMER | -
MNXR20342_i | H2O + a trans-Δ2-decenoyl-[acp] <=> an (R)-3-hydroxydecanoyl-[acp] | intracellular | 4.2.1.59 | - | -
MNXR20037_i | a cis-Δ3-decenoyl-[acp] <=> a trans-Δ2-decenoyl-[acp] | intracellular | 5.3.3.14 | - | -
MNXR20969_i | H(+) + a 3-oxo-cis-Δ9-hexadecenoyl-[acp] + NADPH <=> a 3R-hydroxy cis Δ9-hexadecenoyl-[acp] + NADP(+) | intracellular | 1.1.1.100 | - | -
MNXR20970_i | a 3R-hydroxy cis Δ9-hexadecenoyl-[acp] <=> a trans-Δ3-cis-Δ9-hexadecenoyl-[acp] + H2O | intracellular | 4.2.1.59 | - | -
MNXR23868_i | H(+) + NADPH + a 3-oxo-octanoyl-[acp] <=> a (R)-3-hydroxyoctanoyl-[acp] + NADP(+) | intracellular | 1.1.1.100 | - | -
MNXR20007_i | H2O + a trans oct-2-enoyl-[acp] <=> a (R)-3-hydroxyoctanoyl-[acp] | intracellular | 4.2.1.59 | - | -
MNXR23861_i | H(+) + NADPH + an acetoacetyl-[acp] <=> NADP(+) + a (R)-3-hydroxybutanoyl-[acp] | intracellular | 1.1.1.100 | - | -
MNXR20006_i | H2O + a crotonyl-[acp] <=> a (R)-3-hydroxybutanoyl-[acp] | intracellular | 4.2.1.59 | - | -
MNXR23864_i | H(+) + NADPH + a 3-oxo-hexanoyl-[acp] <=> an (R)-3-hydroxyhexanoyl-[acp] + NADP(+) | intracellular | 1.1.1.100 | - | -
MNXR23865_i | H2O + a trans hex-2-enoyl-[acp] <=> an (R)-3-hydroxyhexanoyl-[acp] | intracellular | 4.2.1.59 | - | -
MNXR23932_i | H(+) + a 3-oxo-stearoyl-[acp] + NADPH <=> a (R)-3-hydroxystearoyl-[acp] + NADP(+) | intracellular | 1.1.1.100 | - | -
MNXR23933_i | a trans-octadec-2-enoyl-[acp] + H2O <=> a (R)-3-hydroxystearoyl-[acp] | intracellular | 4.2.1.59 | - | -
MNXR62516_i | H(+) + H(+) + apo-4'-lycopenoate + NADPH <=> apo-4'-lycopenal + H2O + NADP(+) | intracellular | 1.2.1.- | MetaCyc_GJMW_121_MONOMER or MetaCyc_GJMW_1244_MONOMER or MetaCyc_GJMW_2168_MONOMER or MetaCyc_GJMW_2277_MONOMER or MetaCyc_GJMW_2393_MONOMER | -
MNXR32099_i | H(+) + NADPH + precorrin-6A <=> NADP(+) + precorrin-6B | intracellular | 1.3.1.54 | - | -
MNXR60398_i: n-alkanal:NADP+ 2-oxidoreductase | H(+) + a 2-alkenal + NADPH <=> an n-alkanal + NADP(+) | intracellular | 1.3.1.74 | MetaCyc_GJMW_481_MONOMER or MetaCyc_GJMW_766_MONOMER or MetaCyc_GJMW_804_MONOMER or MetaCyc_GJMW_866_MONOMER or MetaCyc_GJMW_1171_MONOMER or MetaCyc_GJMW_2859_MONOMER or MetaCyc_GJMW_3031_MONOMER or MetaCyc_GJMW_3042_MONOMER or MetaCyc_GJMW_3519_MONOMER or MetaCyc_GJMW_3661_MONOMER or MetaCyc_GJMW_4051_MONOMER | -
MNXR24132_i | H(+) + a trans-Δ3-cis-Δ5-dodecenoyl-[acp] + NADPH <=> a cis-Δ5-dodecenoyl-[acp] + NADP(+) | intracellular | 1.3.1.10 | - | -
MNXR37315_i | a 3-oxo-cis-Δ7-tetradecenoyl-[acp] + CO(2) + holo-[acyl-carrier protein] <=> a cis-Δ5-dodecenoyl-[acp] + a malonyl-[acp] | intracellular | 2.3.1.41 | MetaCyc_GJMW_2605_MONOMER | -
MNXR37881_i | CO(2) + a 3-oxo-octanoyl-[acp] + holo-[acyl-carrier protein] <=> a malonyl-[acp] + a hexanoyl-[acp] | intracellular | 2.3.1.41 | MetaCyc_GJMW_2605_MONOMER | -
MNXR37880_i | CO(2) + a 3-oxo-hexanoyl-[acp] + holo-[acyl-carrier protein] <=> a butyryl-[acp] + a malonyl-[acp] | intracellular | 2.3.1.41 | MetaCyc_GJMW_2605_MONOMER | -